One subsystem of SRR9222265.asm1 (Gibbons-Lab/2021_microbiome_course_data), a genome-scale metabolic model of an organism or community that the file does not name: 5 reactions.
The model file names no subsystems; reactions are grouped by the subsystem or pathway that their identifiers have in BiGG, VMH, KEGG or MetaCyc, so a group may be only a fragment of its pathway.

- Acetamide [extracellular space] -> Acetamide [cytosol]. Acetamide transport, extracellular, no gene assigned.
- Biotin [cytosol] <-> Biotin [extracellular space]. Release of biotin across the basolatral membrane, no gene assigned.
- 2,3-Dihydroxybenzoate [cytosol] + H+ [cytosol] -> 2,3-dihydroxybenzoate [extracellular space]. DH23t, no gene assigned.
- Hydroxylamine [extracellular space] -> Hydroxylamine [cytosol]. HAMt, no gene assigned.
- Thiamin [extracellular space] <-> Thiamin [cytosol]. Thiamine transprot (passive - red blood cell), no gene assigned.

Subsystem: Transport of unknown mechanism